One subsystem of Path2Models BMID000000142324, a genome-scale metabolic model of Borrelia garinii BgVir: 1 reaction and 1 gene.
The model assigns no subsystems; reactions are grouped by the KEGG pathway of their KEGG reaction, so a group may be only a fragment of its pathway. Arrows are two-way because the pipeline did not curate directions.

1. Acetyl-CoA:acetyl-CoA C-acetyltransferase, EC 2.3.1.16, 2.3.1.9
   CoA + acetoacetyl-CoA(4-) ⇌ 2 acetyl-CoA(4-)  (intracellular)
   Genes: KK9_RS00530 [KK9_0108]

Subsystem: Tryptophan metabolism